One subsystem of Escherichia coli str. K-12 substr. MG1655 (brsynth/rpExtractSink), a genome-scale metabolic model of Escherichia coli K-12: 6 reactions and 10 genes.
The model file names no subsystems; reactions are grouped by the subsystem or pathway that their identifiers have in BiGG, VMH, KEGG or MetaCyc, so a group may be only a fragment of its pathway.

1. R33840A2C, EC 3.2.1.108, 3.2.1.23
   H2O + lactose -> alpha-D-galactose + D-glucose  (periplasmic space)
   Genes: BGLX_ECOLI
   Rhea 10076, 10077; KEGG R01100, R06114; MetaNetX MNXR101000

2. R408A2A8E, EC 2.7.1.11, 2.7.1.144, 2.7.1.56
   ATP + D-tagatofuranose 6-phosphate -> H(+) + D-tagatofuranose 1,6-bisphosphate + ADP  (cytoplasm)
   Genes: PFKA_ECOLI
   Rhea 12420, 12421; KEGG R03236; MetaNetX MNXR102509

3. RBFB0CB66, EC 4.1.2.40
   D-tagatofuranose 1,6-bisphosphate <-> D-glyceraldehyde 3-phosphate + dihydroxyacetone phosphate  (cytoplasm)
   Genes: (GATY_ECOLI and GATZ_ECOLI) or (KBAY_ECOLI and KBAZ_ECOLI)
   Rhea 22948, 22949; KEGG R01069; MetaNetX MNXR104798

4. RB5B9000C, EC 5.1.3.2
   UDP-alpha-D-glucose <-> UDP-D-galactose  (cytoplasm)
   Genes: GALE_ECOLI
   MetaNetX MNXR138907

5. RF674A578, EC 3.2.1.108, 3.2.1.23
   H2O + lactose -> alpha-D-galactose + D-glucose  (cytoplasm)
   Genes: BGAL_ECOLI
   Rhea 10076, 10077; KEGG R01100, R06114; MetaNetX MNXR101000

6. RFD0BABE2, EC 2.7.1.6
   H(+) + alpha-D-galactose 1-phosphate + ADP <-> ATP + alpha-D-galactose  (cytoplasm)
   Genes: GAL1_ECOLI or WCAK_ECOLI
   Rhea 13553, 13554; KEGG R01092; MetaNetX MNXR99985

Subsystem: seed:Lactose and Galactose Uptake and Utilization/Lactose to Galactose and Glucose